1732.0 (lanl/friendlyNets): Terpenoid backbone biosynthesis
Organism: Eubacterium oxidoreducens
11 reactions and 7 genes.
The model file names no subsystems; reactions are grouped by the subsystem or pathway that their identifiers have in BiGG, VMH, KEGG or MetaCyc, so a group may be only a fragment of its pathway.

1. 1-Deoxy-D-xylulose-5-phosphate isomeroreductase, EC 1.1.1.267
   2-C-methyl-D-erythritol4-phosphate + NADP ⇌ 1-deoxy-D-xylulose5-phosphate + NADPH + H+  (cytosol)
   Genes: SDB10152.1

2. CTP: 2-C-Methyl-D-erythritol 4-phosphate cytidylyltransferase, EC 2.7.7.60
   CTP + 2-C-methyl-D-erythritol4-phosphate → PPi + 4--cytidine5-diphospho-2-C-methyl-D-erythritol  (cytosol)
   Genes: SDB06346.1

3. ATP:4-(Cytidine 5'-diphospho)-2-C-methyl-D-erythritol 2-phosphotransferase, EC 2.7.1.148
   4--cytidine5-diphospho-2-C-methyl-D-erythritol + ATP → ADP + H+ + 2-phospho-4--cytidine5-diphospho-2-C-methyl-D-erythritol  (cytosol)
   Genes: SDB17987.1

4. 2-Phospho-4-(cytidine 5'-diphospho)-2-C-methyl-D-erythritol CMP-lyase (cyclizing), EC 4.6.1.12
   2-phospho-4--cytidine5-diphospho-2-C-methyl-D-erythritol ⇌ 2-C-methyl-D-erythritol2-4-cyclodiphosphate + CMP  (cytosol)
   Genes: SDB18426.1

5. (E)-4-hydroxy-3-methylbut-2-en-1-yl-diphosphate:oxidized ferredoxinoxidoreductase (hydrating), EC 1.17.7.1
   2 H+ + 2-C-methyl-D-erythritol2-4-cyclodiphosphate + 2 Reducedferredoxin → H2O + 1-Hydroxy-2-methyl-2-butenyl 4-diphosphate + 2 Oxidizedferredoxin  (cytosol)

6. 1-hydroxy-2-methyl-2-(E)-butenyl 4-diphosphate reductase (dmpp), EC 1.17.1.2
   1-Hydroxy-2-methyl-2-butenyl 4-diphosphate + NADH + H+ → DMAPP + H2O + NAD  (cytosol)
   Genes: SDB09832.1

7. Dimethylallyl-diphosphate:isopentenyl-diphosphate, EC 2.5.1.1
   Isopentenyldiphosphate + DMAPP → PPi + H+ + Geranyldiphosphate  (cytosol)

8. Geranyl-diphosphate:isopentenyl-diphosphate geranyltrans-transferase, EC 2.5.1.10
   Geranyldiphosphate + Isopentenyldiphosphate → PPi + H+ + Farnesyldiphosphate  (cytosol)
   Genes: SDB08666.1

9. (2E,6E)-farnesyl-diphosphate:isopentenyl-diphosphate farnesyltranstransferase (adding 4 isopentenyl units), EC 2.5.1.30
   4 Isopentenyldiphosphate + Farnesyldiphosphate → 4 PPi + 4 H+ + all-trans-Heptaprenyl diphosphate  (cytosol)
   Genes: SDB09706.1

10. isopentenyl-diphosphate:NAD(P)+ oxidoreductase, EC 1.17.1.2
   NADPH + H+ + 1-Hydroxy-2-methyl-2-butenyl 4-diphosphate → H2O + NADP + Isopentenyldiphosphate  (cytosol)
   Genes: SDB09832.1

11. (2E,6E)-farnesyl-diphosphate:isopentenyl-diphosphate cistransferase (adding 8 isopentenyl units), EC 2.5.1.31
   7 Isopentenyldiphosphate + trans,trans,cis-Geranylgeranyl diphosphate → 7 PPi + 7 H+ + Bactoprenyl diphosphate  (cytosol)

Genes: SDB10152.1, SDB18426.1, SDB17987.1, SDB09832.1, SDB06346.1, SDB08666.1, SDB09706.1